Tyrosine metabolism in Nitratidesulfovibrio vulgaris DP4
Subsystem of Desulfovibrio_1 (cgj-tang/MAMBO_MCMC_run), a genome-scale metabolic model of Nitratidesulfovibrio vulgaris DP4. It holds 6 reactions and 7 genes.
The model file names no subsystems; reactions are grouped by the subsystem or pathway that their identifiers have in BiGG, VMH, KEGG or MetaCyc, so a group may be only a fragment of its pathway.

1. rxn01203 (rxn01203_c0), EC 4.1.2.-
   2,4-Dihydroxyhept-2-enedioate => Pyruvate + 4-Oxobutanoate  (cytosol_0)
   Genes: fig|391774.8.peg.2856

2. 5 Carboxymethyl 2 hydroxymuconate delta2 delta4 2 oxo delta3 isomerase (rxn03040_c0), EC 5.3.3.10
   5-Carboxymethyl-2-hydroxymuconate <=> 5-Carboxy-2-oxohept-3-enedioate  (cytosol_0)
   Genes: fig|391774.8.peg.2328

3. L tyrosine carboxy lyase tyramine forming (rxn00529_c0), EC 4.1.1.25, 4.1.1.28
   H+ + L-Tyrosine => CO2 + Tyramine  (cytosol_0)
   Genes: fig|391774.8.peg.2337

4. S-Adenosyl-L-methionine:tyramine N-methyltransferase (rxn01717_c0), EC 2.1.1.27
   S-Adenosyl-L-methionine + Tyramine <=> S-Adenosyl-homocysteine + H+ + N-Methyltyramine  (cytosol_0)
   Genes: fig|391774.8.peg.736

5. 3,4-Dihydroxyphenylethyleneglycol:NAD+ oxidoreductase (rxn03333_c0), EC 1.1.1.1
   NAD + 3,4-Dihydroxyphenylethyleneglycol <=> NADH + H+ + 3,4-Dihydroxymandelaldehyde  (cytosol_0)
   Genes: (fig|391774.8.peg.651) or (fig|391774.8.peg.1016) or (fig|391774.8.peg.1026)

6. L tyrosine phenol lyase deaminating pyruvate forming (rxn00521_c0), EC 4.1.99.2
   H2O + L-Tyrosine => NH3 + Pyruvate + Phenol  (cytosol_0)
   Genes: unknown gene